Skeletal Muscle ['T1(81439)'] (ACabbia/tissueModels-distance): Folate Metabolism
Organism: an organism or community that the file does not name
11 reactions and 16 genes.
The model file names no subsystems; reactions are grouped by the subsystem or pathway that their identifiers have in BiGG, VMH, KEGG or MetaCyc, so a group may be only a fragment of its pathway.

- glycolaldehyde + water + NAD(1-) → glycolate + 2 proton + NADH(2-) in the cytoplasm. Glycolaldehyde dehydrogenase (EC 1.2.1.21), encoded by HGNC:15472 or HGNC:402 or HGNC:403 or HGNC:405 or HGNC:409 or HGNC:410 or HGNC:411 or HGNC:412 or HGNC:877.
- (6R)-5,10-methylenetetrahydrofolate(2-) + NAD(1-) ⇌ (6R)-5,10-methenyltetrahydrofolate + NADH(2-) in the cytoplasm. methylenetetrahydrofolate dehydrogenase (NAD) (EC 1.5.1.15), encoded by HGNC:31865 or HGNC:7434.
- water + (6R)-5,10-methenyltetrahydrofolate ⇌ 10-formyltetrahydrofolate(2-) + proton in the cytoplasm. methenyltetrahydrofolate cyclohydrolase (EC 1.5.1.15, 3.5.4.9), encoded by HGNC:7432.
- 10-formyltetrahydrofolate(2-) + water + NADP(3-) → carbon dioxide + proton + NADPH(4-) + (6S)-5,6,7,8-tetrahydrofolate(2-) in the cytoplasm. formyltetrahydrofolate dehydrogenase (EC 1.5.1.6), encoded by HGNC:26777 or HGNC:3978.
- (6R)-5,10-methylenetetrahydrofolate(2-) + NADP(3-) ⇌ (6R)-5,10-methenyltetrahydrofolate + NADPH(4-) in the cytoplasm. methylenetetrahydrofolate dehydrogenase (NADP) (EC 1.5.1.5), encoded by HGNC:7432 or HGNC:7436.
- 2 proton + (6R)-5,10-methylenetetrahydrofolate(2-) + NADPH(4-) → 5-methyltetrahydrofolate(2-) + NADP(3-) in the cytoplasm. 5,10-methylenetetrahydrofolatereductase (NADPH) (EC 1.5.1.20), encoded by HGNC:7436.
- 5-methyltetrahydrofolate(2-) + NAD(1-) ⇌ 2 proton + (6R)-5,10-methylenetetrahydrofolate(2-) + NADH(2-) in the cytoplasm. 5-methyltetrahydrofolate:NAD+ oxidoreductase One carbon pool by folate / Methane metabolism EC:1.5.1.20, encoded by HGNC:7436.
- ATP(4-) + formate + (6S)-5,6,7,8-tetrahydrofolate(2-) → 10-formyltetrahydrofolate(2-) + ADP(3-) + hydrogenphosphate in the cytoplasm. Formate-tetrahydrofolate ligase, encoded by HGNC:7432.
- (6R)-5,10-methylenetetrahydrofolate(2-) + NAD(1-) ⇌ (6R)-5,10-methenyltetrahydrofolate + NADH(2-) in the mitochondrion. methylenetetrahydrofolate dehydrogenase (NAD), mitochondrial (EC 1.5.1.15), encoded by HGNC:7434.
- water + (6R)-5,10-methenyltetrahydrofolate ⇌ 10-formyltetrahydrofolate(2-) + proton in the mitochondrion. methenyltetrahydrifikate cyclohydrolase, mitochondrial (EC 1.5.1.15, 3.5.4.9), encoded by HGNC:21055 or HGNC:7434.
- (6R)-5,10-methylenetetrahydrofolate(2-) + NADP(3-) ⇌ (6R)-5,10-methenyltetrahydrofolate + NADPH(4-) in the mitochondrion. methylenetetrahydrofolate dehydrogenase (NADP), mitochondrial (EC 1.5.1.5), encoded by HGNC:21055 or HGNC:7432 or HGNC:7434.

Genes: HGNC:26777, HGNC:3978, HGNC:7432, HGNC:15472, HGNC:402, HGNC:403, HGNC:405, HGNC:409, HGNC:410, HGNC:411, HGNC:412, HGNC:877, HGNC:21055, HGNC:7434, HGNC:7436, HGNC:31865